Model Exported from COBRA Toolbox (emilpaulitz/PCM): MetaCyc:Calvin-Benson-Bassham cycle
Organism: an organism or community that the file does not name
11 reactions and 32 genes.

1. D-Fructose-1,6-bisphosphate 1-phosphohydrolase, EC 3.1.3.11
   H2O, water + Fructose 1,6-bisphosphate → Orthophosphate + 2 H+, proton + D-Fructose 6-phosphate  (chloroplast)
   Genes: GH714_008984

2. D-glyceraldehyde-3-phosphate:NADP+ oxidoreductase (phosphorylating), EC 1.2.1.13, 1.2.1.59
   Nicotinamide adenine dinucleotide phosphate - reduced + H+, proton + 3-Phospho-D-glyceroyl phosphate → Nicotinamide adenine dinucleotide phosphate + Orthophosphate + Glyceraldehyde 3-phosphate  (chloroplast)
   Genes: (At1g12900 and lcl_JAAGAX010000001.1_prot_KAF2324802.1_841) or (lcl_JAAGAX010000001.1_prot_KAF2324802.1_841 and At3g26650)

3. D-glyceraldehyde-3-phosphate aldose-ketose-isomerase, EC 5.3.1.1
   Glyceraldehyde 3-phosphate ⇌ Dihydroxyacetone phosphate  (chloroplast)
   Genes: GH714_030890 or GH714_031114 or lcl_JAAGAX010000002.1_prot_KAF2322796.1_1467

4. D-fructose-1,6-bisphosphate D-glyceraldehyde-3-phosphate-lyase (glycerone-phosphate-forming), EC 4.1.2.13
   Fructose 1,6-bisphosphate ⇌ 4 H+, proton + Dihydroxyacetone phosphate + Glyceraldehyde 3-phosphate  (chloroplast)
   Genes: GH714_031046 or GH714_031099 or GH714_041138 or lcl_JAAGAX010000002.1_prot_KAF2322813.1_1499 or lcl_JAAGAX010000002.1_prot_KAF2322822.1_1508 or lcl_JAAGAX010000004.1_prot_KAF2317823.1_67

5. D-Fructose 6-phosphate:D-glyceraldehyde-3-phosphate glycolaldehyde transferase, EC 2.2.1.1
   D-Fructose 6-phosphate + Glyceraldehyde 3-phosphate ⇌ 2 H+, proton + Xylulose 5-phosphate + Erythrose 4-phosphate  (chloroplast)

6. D-Ribulose-5-phosphate 3-epimerase, EC 5.1.3.1
   Ribulose 5-phosphate ⇌ Xylulose 5-phosphate  (chloroplast)
   Genes: GH714_021594 or lcl_JAAGAX010000006.1_prot_KAF2311300.1_881

7. sedoheptulose 1,7-bisphosphate D-glyceraldehyde-3-phosphate-lyase, EC 4.1.2.13
   Sedoheptulose 1,7-bisphosphate ⇌ Dihydroxyacetone phosphate + Erythrose 4-phosphate  (chloroplast)
   Genes: GH714_031046 or GH714_031099 or GH714_041138 or lcl_JAAGAX010000002.1_prot_KAF2322813.1_1499 or lcl_JAAGAX010000002.1_prot_KAF2322822.1_1508 or lcl_JAAGAX010000004.1_prot_KAF2317823.1_67

8. Sedoheptulose 1,7-bisphosphate 1-phosphohydrolase, EC 3.1.3.11, 3.1.3.37
   H2O, water + Sedoheptulose 1,7-bisphosphate → Orthophosphate + Sedoheptulose 7-phosphate  (chloroplast)
   Genes: GH714_008984 or GH714_012451 or lcl_JAAGAX010000003.1_prot_KAF2319011.1_2575 or lcl_JAAGAX010000013.1_prot_KAF2296215.1_232

9. Ru5P kinase, EC 2.7.1.19
   Adenosine 5-triphosphate + Ribulose 5-phosphate → Adenosine 5-diphosphate + H+, proton + Ribulose 1,5-bisphosphate  (chloroplast)
   Genes: GH714_021803 or lcl_JAAGAX010000007.1_prot_KAF2308844.1_162 or lcl_JAAGAX010000007.1_prot_KAF2308848.1_158

10. ATP:3-phospho-D-glycerate 1-phosphotransferase, EC 2.7.2.3
   Adenosine 5-triphosphate + 3-Phosphoglycerate ⇌ Adenosine 5-diphosphate + 3-Phospho-D-glyceroyl phosphate  (chloroplast)
   Genes: GH714_039580 or lcl_JAAGAX010000004.1_prot_KAF2317691.1_635 or lcl_JAAGAX010000006.1_prot_KAF2309315.1_501 or lcl_JAAGAX010000006.1_prot_KAF2309316.1_502 or lcl_JAAGAX010000006.1_prot_KAF2309327.1_509 or lcl_JAAGAX010000006.1_prot_KAF2311261.1_3347

11. RuBisCO, EC 4.1.1.39
   H2O, water + CO2, carbon dioxide + Ribulose 1,5-bisphosphate → 2 H+, proton + 2 3-Phosphoglycerate + rubisco carboxylation/oxygenation constraint  (chloroplast)
   Genes: (rbcL_GeneID:10351912_ribulose and At1g67090) or (rbcL_GeneID:10351912_ribulose and At5g38410) or (rbcL_GeneID:10351912_ribulose and At5g38420) or (rbcL_GeneID:10351912_ribulose and At5g38430)